fosfomycin biosynthesis in Segatella copri DSM 18205
Subsystem of Generated by homology with MetaCyc database (JunGeng/Microbiota-D3), a genome-scale metabolic model of Segatella copri DSM 18205. It holds 3 reactions and 2 genes.

1. 2-hydroxyethylphosphonate cytidylyltransferase (RXN-19876)
   2-hydroxyethylphosphonate + CTP => cytidine 5'-{[hydroxy(2-hydroxyethyl)phosphonoyl]phosphate} + diphosphate  (system)
   Genes: aepX

2. phosphoenolpyruvate phosphomutase;phosphoenolpyruvate mutase (PHOSPHOENOLPYRUVATE-MUTASE-RXN), EC 5.4.2.9
   phosphoenolpyruvate + H+ <=> 3-phosphonopyruvate  (system)
   Genes: aepX

3. phosphonopyruvate decarboxylase;3-phosphonopyruvate decarboxylase (4.1.1.82-RXN), EC 4.1.1.82
   3-phosphonopyruvate + H+ => CO2 + phosphonoacetaldehyde  (system)
   Genes: aepY